lane122s000544_bin.1.s (franciscozorrilla/soil_auxo): Glycerolipid metabolism
Organism: an organism or community that the file does not name
3 reactions and 4 genes.
The model file names no subsystems; reactions are grouped by the subsystem or pathway that their identifiers have in BiGG, VMH, KEGG or MetaCyc, so a group may be only a fragment of its pathway.

- D-Glyceraldehyde + H+ + NADPH ⇌ Glycerol + NADP+ in the cytosol. Alcohol dehydrogenase  glycerol  NADP (EC 1.1.1.2, 1.1.1.21, 1.1.1.372, 1.1.1.72), encoded by NODE_1_length_2128098_cov_95_834538_1011 or NODE_1_length_2128098_cov_95_834538_1852. Rhea 23592, 23593; KEGG R01041; MetaNetX MNXR95711.
- ATP + Dihydroxyacetone → ADP + Dihydroxyacetone phosphate + H+ in the cytosol. Dihydroxyacetone kinase (EC 2.7.1.29), encoded by NODE_1_length_2128098_cov_95_834538_1977. Rhea 15773, 15774; KEGG R01011; MetaNetX MNXR97361.
- D-Glyceraldehyde + H2O + NAD+ → (R)-Glycerate + 2 H+ + NADH in the cytosol. D-Glyceraldehyde dehydrogenase (EC 1.2.1.3), encoded by NODE_2_length_1020987_cov_112_926153_112. Rhea 30783, 30784; KEGG R01752; MetaNetX MNXR100310.

Genes: NODE_1_length_2128098_cov_95_834538_1011, NODE_1_length_2128098_cov_95_834538_1852, NODE_1_length_2128098_cov_95_834538_1977, NODE_2_length_1020987_cov_112_926153_112